EciJR904TKs_sbml2_fluxbounds-fixed-v1 (JBEI/limitfluxtocore): Lipopolysaccharide Biosynthesis / Recycling
Organism: Escherichia coli str. K-12 substr. MG1655
20 reactions and 16 genes.
The model file names no subsystems; reactions are grouped by the subsystem or pathway that their identifiers have in BiGG, VMH, KEGG or MetaCyc, so a group may be only a fragment of its pathway.

- ADP D glycero D manno heptose => ADP L glycero D manno heptose in the cytosol. ADP D glycero D manno heptose epimerase (EC 5.1.3.20), encoded by rfaD [b3619].
- Phosphoenolpyruvate + H2O + D Arabinose 5 phosphate => 3 Deoxy D manno octulosonate 8 phosphate + Phosphate in the cytosol. 3 deoxy D manno octulosonic acid 8 phosphate synthase (EC 2.5.1.55), encoded by kdsA [b1215].
- H2O + 3 Deoxy D manno octulosonate 8 phosphate => Phosphate + 3 Deoxy D manno 2 octulosonate in the cytosol. 3 deoxy manno octulosonate 8 phosphatase (EC 3.1.3.45), no gene assigned.
- CTP + 3 Deoxy D manno 2 octulosonate => Diphosphate + CMP 3 deoxy D manno octulosonate in the cytosol. 3 deoxy manno octulosonate cytidylyltransferase (EC 2.7.7.38), encoded by kdsB [b0918].
- 2 3 2 3 Tetrakis beta hydroxymyristoyl D glucosaminyl 1 6 beta D glucosamine 1 4 bisphosphate + CMP 3 deoxy D manno octulosonate => KDO lipid IV A + CMP + H in the cytosol. 3 deoxy D manno octulosonic acid transferase (EC 2.4.99.12), encoded by waaA [b3633].
- KDO lipid IV A + CMP 3 deoxy D manno octulosonate => KDO 2 lipid IV A + CMP + H in the cytosol. 3 deoxy D manno octulosonic acid transferase (EC 2.4.99.13), encoded by waaA [b3633].
- KDO 2 lipid IV A + Dodecanoyl ACP n C120ACP => acyl carrier protein + KDO 2 lipid IV A with laurate in the cytosol. Endotoxin Synthesis lauroyl transferase (EC 2.3.1.241), encoded by lpxL [b1054].
- UDP N acetyl D glucosamine + R 3 Hydroxytetradecanoyl acyl carrier protein <=> acyl carrier protein + UDP 3 O 3 hydroxytetradecanoyl N acetylglucosamine in the cytosol. UDP N acetylglucosamine acyltransferase (EC 2.3.1.129), encoded by lpxA [b0181].
- H2O + UDP 3 O 3 hydroxytetradecanoyl N acetylglucosamine => Acetate + UDP 3 O 3 hydroxytetradecanoyl D glucosamine in the cytosol. UDP 3 O acetylglucosamine deacetylase (EC 3.5.1.108), encoded by lpxC [b0096].
- UDP 3 O 3 hydroxytetradecanoyl D glucosamine + R 3 Hydroxytetradecanoyl acyl carrier protein => UDP 2 3 bis 3 hydroxytetradecanoyl glucosamine + acyl carrier protein + H in the cytosol. UDP 3 O 3 hydroxymyristoyl glucosamine acyltransferase (EC 2.3.1.191), encoded by lpxD [b0179].
- UDP 2 3 bis 3 hydroxytetradecanoyl glucosamine + 2 3 Bis 3 hydroxytetradecanoyl beta D glucosaminyl 1 phosphate => H + UDP + Lipid A Disaccharide in the cytosol. Lipid A disaccaride synthase (EC 2.4.1.182), encoded by lpxB [b0182].
- ATP + Lipid A Disaccharide => 2 3 2 3 Tetrakis beta hydroxymyristoyl D glucosaminyl 1 6 beta D glucosamine 1 4 bisphosphate + ADP + H in the cytosol. Tetraacyldisaccharide 4 kinase (EC 2.7.1.130), encoded by lpxK [b0915].
- UDP 2 3 bis 3 hydroxytetradecanoyl glucosamine + H2O => UMP + 2 H + 2 3 Bis 3 hydroxytetradecanoyl beta D glucosaminyl 1 phosphate in the cytosol. UDP sugar hydrolase (EC 3.6.1.54), encoded by ushA [b0480].
- Myristoyl ACP n C140ACP + KDO 2 lipid IV A with laurate => acyl carrier protein + KDO 2 lipid A in the cytosol. Endotoxin Synthesis myristoyl transferase (EC 2.3.1.243), encoded by lpxM [b1855].
- KDO 2 lipid IV A + cis hexadec 9 enoyl acyl carrier protein n C161 => acyl carrier protein + KDO 2 lipid IV A with palmitoleoyl in the cytosol. Endotoxin Synthesis palmitoleoyl ACP, encoded by lpxP [b2378].
- Myristoyl ACP n C140ACP + KDO 2 lipid IV A with palmitoleoyl => acyl carrier protein + cold adapted KDO 2 lipid A in the cytosol. Endotoxin Synthesis myristoyl transferase, encoded by lpxM [b1855].
- Sedoheptulose 7 phosphate => D Glycero D manno heptose 7 phosphate in the cytosol. sedoheptulose 7 phosphate isomerase (EC 5.3.1.28), encoded by gmhA [b0222].
- ATP + D Glycero D manno heptose 7 phosphate => ADP + D Glycero D manno heptose 1 7 bisphosphate + H in the cytosol. D glycero D manno heptose 7 phosphate kinase, encoded by hldE [b3052].
- H2O + D Glycero D manno heptose 1 7 bisphosphate => Phosphate + D Glycero D manno heptose 1 phosphate in the cytosol. D glycero D manno heptose 1 7 bisphosphate phosphatase, encoded by gmhB [b0200].
- ATP + H + D Glycero D manno heptose 1 phosphate => ADP D glycero D manno heptose + Diphosphate in the cytosol. D glycero D manno hepose 1 phosphate adenyltransferase (EC 2.7.7.70), encoded by hldE [b3052].

Genes: rfaD, lpxL, lpxM, lpxP, hldE, gmhB, kdsB, kdsA, lpxB, waaA, gmhA, lpxK, lpxD, lpxA, lpxC, ushA